One subsystem of KBase model GCF_000017805.1, a genome-scale metabolic model of Roseiflexus castenholzii DSM 13941: 6 reactions and 7 genes.
The model file names no subsystems; reactions are grouped by the subsystem or pathway that their identifiers have in BiGG, VMH, KEGG or MetaCyc, so a group may be only a fragment of its pathway.

- H2O + NAD + D-Erythrose4-phosphate → NADH + 2 H+ + 4-Phosphoerythronate in the cytosol. D-erythrose 4-phosphate:NAD+ oxidoreductase (EC 1.2.1.72), encoded by RCAS_RS11930 and RCAS_RS16950.
- H2O + O2 + Pyridoxamine phosphate → NH3 + Pyridoxal phosphate + H2O2 in the cytosol. Pyridoxamine-5'-phosphate:oxygen oxidoreductase (deaminating) (EC 1.4.3.5), encoded by RCAS_RS05430.
- H2O + 4-(Phosphonooxy)-threonine → Phosphate + 4-Hydroxy-L-threonine in the cytosol. O-Phospho-4-hydroxy-L-threonine phospho-lyase (adding water) (EC 4.2.3.1), encoded by RCAS_RS16435.
- L-Glutamine + Glyceraldehyde3-phosphate + D-Ribulose5-phosphate → 3 H2O + Phosphate + Pyridoxal phosphate + L-Glutamate + H+ in the cytosol. Pyridoxal 5-phosphate synthase, encoded by RCAS_RS19300 or RCAS_RS19305.
- 2-Oxoglutarate + 4-(Phosphonooxy)-threonine ⇌ L-Glutamate + 2-Oxo-3-hydroxy-4-phosphobutanoate in the cytosol. O-Phospho-4-hydroxy-L-threonine:2-oxoglutarate aminotransferase (EC 2.6.1.52), encoded by RCAS_RS17375.
- O2 + Pyridoxine phosphate → Pyridoxal phosphate + H2O2 in the cytosol. Pyridoxine 5-phosphate:oxygen oxidoreductase (deaminating) (EC 1.4.3.5), encoded by RCAS_RS05430.

Genes: RCAS_RS11930, RCAS_RS16950, RCAS_RS05430, RCAS_RS16435, RCAS_RS19300, RCAS_RS19305, RCAS_RS17375

Subsystem: Vitamin B6 metabolism